One subsystem of Mada106 (Talon-Jost/SynCom), a genome-scale metabolic model of an organism or community that the file does not name: 4 reactions and 1 gene.

reaction | equation | compartment | EC | gene rule | PMID
ATP:cob(I)yrinic acid-a,c-diamide Cobeta-adenosyltransferase | ATP + Cob(I)yrinate diamide <-> Triphosphate + Adenosyl cobyrinate diamide | cytosol | 2.5.1.17 | gnl_DSMZ_unitig_0_quiver_consensus_842414_841824 | -
ATP:cobinamide Cobeta-adenosyltransferase | ATP + Cobinamide <-> Triphosphate + Adenosyl cobinamide | cytosol | 2.5.1.17 | gnl_DSMZ_unitig_0_quiver_consensus_842414_841824 | -
ATP:cob(I)alamin Co-beta-adenosyltransferase | ATP + Cbl <-> Triphosphate + Calomide | cytosol | 2.5.1.17 | gnl_DSMZ_unitig_0_quiver_consensus_842414_841824 | -
cob(I)alamin adenosyltransferase | H2O + ATP + Cbl -> PPi + Phosphate + H+ + Calomide | cytosol | 2.5.1.17 | gnl_DSMZ_unitig_0_quiver_consensus_842414_841824 | -

Subsystem: adenosylcobinamide-GDP salvage from cobinamide I